Glycerolipid metabolism in Brevibacterium linens
Subsystem of KBase model GCF_001606005.1, a genome-scale metabolic model of Brevibacterium linens. It holds 3 reactions and 13 genes.
The model file names no subsystems; reactions are grouped by the subsystem or pathway that their identifiers have in BiGG, VMH, KEGG or MetaCyc, so a group may be only a fragment of its pathway.

1. ATP:glycerol 3-phosphotransferase (rxn00615_c0), EC 2.7.1.30
   ATP + Glycerol <=> ADP + H+ + Glycerol-3-phosphate  (cytosol)
   Genes: A2T55_RS05455
   KEGG R00847

2. Glycerol:NAD+ oxidoreductase (rxn00763_c0), EC 1.1.1.-, 1.1.1.1, 1.1.1.21
   NAD + Glycerol <=> NADH + H+ + D-Glyceraldehyde  (cytosol)
   Genes: A2T55_RS01030 and A2T55_RS12145 and A2T55_RS08340 and A2T55_RS11060 and A2T55_RS05805
   KEGG R01036

3. D-Glyceraldehyde:NAD+ oxidoreductase (rxn01286_c0), EC 1.2.1.3
   H2O + NAD + D-Glyceraldehyde => NADH + 2 H+ + Glycerate  (cytosol)
   Genes: A2T55_RS17025 and A2T55_RS06530 and A2T55_RS14780 and A2T55_RS03695 and A2T55_RS05800 and A2T55_RS11065 and A2T55_RS04625
   KEGG R01752